Gut microbiome atlas model msp_0852: Cysteine and methionine metabolism
Organism: Absiella dolichum (metagenomic species pangenome msp_0852)
24 reactions.
The model file names no subsystems; reactions are grouped by the subsystem or pathway that their identifiers have in BiGG, VMH, KEGG or MetaCyc, so a group may be only a fragment of its pathway.

- Acetyl-CoA + L-Serine -> CoA + O-Acetyl-L-serine in the cytosol. serine O-acetyltransferase (EC 2.3.1.30), no gene assigned.
- H2S + O-Acetyl-L-serine -> Acetate + H+ + L-Cysteine in the cytosol. O3-Acetyl-L-serine acetate-lyase (adding hydrogen sulfide) (EC 2.5.1.47, 2.5.1.65, 4.2.99.8), no gene assigned.
- H2O + L-Cysteine -> NH3 + Pyruvate + H2S in the cytosol. L-Cysteine L-homocysteine-lyase (deaminating) (EC 4.1.99.1, 4.4.1.1, 4.4.1.8), no gene assigned.
- H2O + L-Cystine <-> NH3 + Pyruvate + Thiocysteine in the cytosol. L-Cystine Lysteine-lyase (deaminating) (EC 4.4.1.1, 4.4.1.8), no gene assigned.
- 3-Sulfolactate <-> Pyruvate + Sulfite in the cytosol. 3-sulfolactate bisulfite-lyase (EC 4.4.1.24), no gene assigned.
- H2S + O-Acetyl-L-homoserine -> Acetate + H+ + Homocysteine in the cytosol. O-Acetyl-L-homoserine acetate-lyase (adding methanethiol) (EC 2.5.1.49, 4.2.99.8, 4.2.99.10), no gene assigned.
- O2 + L-Cysteine -> H+ + 3-Sulfinoalanine in the cytosol. L-Cysteine:oxygen oxidoreductase (EC 1.13.11.20), no gene assigned.
- 2-Oxoglutarate + L-Cysteine <-> L-Glutamate + Mercaptopyruvate in the cytosol. L-Cysteine:2-oxoglutarate aminotransferase (EC 2.6.1.3, 2.6.1.1), no gene assigned.
- 2-Oxoglutarate + L-Cysteate <-> L-Glutamate + 3-Sulfopyruvate in the cytosol. L-Cysteate:2-oxoglutarate aminotransferase (EC 2.6.1.1), no gene assigned.
- L-Glutamate + 3-Sulfinopyruvate -> 2-Oxoglutarate + 3-Sulfinoalanine in the cytosol. 3-Sulfino-L-alanine:2-oxoglutarate aminotransferase (EC 2.6.1.1), no gene assigned.
- L-Glutamate + 4-methylthio 2-oxobutyrate <-> 2-Oxoglutarate + L-Methionine in the cytosol. 2-keto-4-methylthiobutyrate transamination (EC 2.6.1.5, 2.6.1.57), no gene assigned.
- H2O + ATP + L-Methionine <-> Phosphate + PPi + S-Adenosyl-L-methionine in the cytosol. ATP:L-methione S-adenosyltransferase (EC 2.5.1.6), no gene assigned.
- S-Adenosyl-L-methionine + DNA cytosine -> S-Adenosyl-homocysteine + H+ + DNA 5-methylcytosine in the cytosol. S-Adenosyl-L-methionine:DNA (cytosine-5-)-methyltransferase (EC 2.1.1.37), no gene assigned.
- H2O + S-Adenosyl-homocysteine <-> Adenine + S-Ribosylhomocysteine in the cytosol. S-Adenosyl-L-homocysteine homocysteinylribohydrolase (EC 3.2.2.9), no gene assigned.
- H2O + 5-Methylthioadenosine <-> Adenine + 5-Methylthio-D-ribose in the cytosol. Methylthioadenosine methylthioribohydrolase (EC 3.2.2.16, 3.2.2.9), no gene assigned.
- Phosphate + H+ + 5-Methylthioadenosine <-> Adenine + methylthioribose-1-phosphate in the cytosol. 5'-Methylthioadenosine:orthophosphate (EC 2.4.2.28), no gene assigned.
- methylthioribose-1-phosphate <-> methylthioribulose-1-phosphate in the cytosol. 5-Methylthio-5-deoxy-D-ribose-1-phosphate ketol-isomerase (EC 5.3.1.23), no gene assigned.
- methylthioribulose-1-phosphate -> H2O + 2,3-diketo5-methylthio-1-phosphopentane in the cytosol. S-Methyl-5-thio-D-ribulose-1-phosphate hydro-lyase (EC 4.2.1.109), no gene assigned.
- NADH + H+ + Mercaptopyruvate -> NAD + 3-Mercaptolactate in the cytosol. 3-Mercaptolactate:NAD+ oxidoreductase (EC 1.1.1.27), no gene assigned.
- L-Serine <-> H2O + Dehydroalanine in the cytosol. L-Serine hydro-lyase (deaminating) (EC 4.3.1.17), no gene assigned.
- Acetyl-CoA + L-Homoserine -> CoA + O-Acetyl-L-homoserine in the cytosol. Acetyl-CoA:L-homoserine O-acetyltransferase (EC 2.3.1.31), no gene assigned.
- H2S2O3 + O-Acetyl-L-homoserine + trdrd -> Acetate + Sulfite + Homocysteine + trdox in the cytosol. O-Acetyl-L-homoserine acetate-lyase (adding methanethiol) (EC 2.5.1.49), no gene assigned.
- Succinyl-CoA + L-Homoserine -> CoA + O-Succinyl-L-homoserine in the cytosol. Succinyl-CoA:L-homoserine O-succinyltransferase (EC 2.3.1.46), no gene assigned.
- L-Methionine S-oxide + trdrd -> H2O + L-Methionine + trdox in the cytosol. L-methionine:oxidized-thioredoxin S-oxidoreductase (EC 1.8.4.13, 1.8.4.14), no gene assigned.